One subsystem of Path2Models BMID000000141241, a genome-scale metabolic model of Deinococcus radiodurans (strain ATCC 13939 / DSM 20539 / JCM 16871 / LMG 4051 / NBRC 15346 / NCIMB 9279 / R1 / VKM B-1422): 11 reactions and 27 genes.
The model assigns no subsystems; reactions are grouped by the KEGG pathway of their KEGG reaction, so a group may be only a fragment of its pathway. Arrows are two-way because the pipeline did not curate directions.

- H2O + crotonoyl-CoA(4-) <-> (S)-3-hydroxybutanoyl-CoA(4-) in the intracellular. (S)-3-Hydroxybutanoyl-CoA hydro-lyase (EC 4.2.1.-, 4.2.1.116, 4.2.1.17, 4.2.1.55), encoded by DR_0184 or DR_1151 or MetaCyc_GH46_120_MONOMER or MetaCyc_GH46_1178_MONOMER or MetaCyc_GH46_1517_MONOMER or MetaCyc_GH46_2430_MONOMER or MetaCyc_GH46_2562_MONOMER. KEGG R03026.
- H(+) + NADH(2-) + acetoacetyl-CoA(4-) <-> (S)-3-hydroxybutanoyl-CoA(4-) + NAD(+) in the intracellular. (S)-3-Hydroxybutanoyl-CoA:NAD+ oxidoreductase (EC 1.1.1.157, 1.1.1.211, 1.1.1.35), encoded by DR_1487 or DR_2477 or DR_1068 or DR_A0143. KEGG R01975.
- H2O + NAD(+) + 4-trimethylammoniobutanal <-> 2 H(+) + NADH(2-) + 4-(trimethylammonio)butanoate in the intracellular. 4-Trimethylammoniobutanal:NAD+ 1-oxidoreductase (EC 1.2.1.3, 1.2.1.47), encoded by DR_A0126 or DR_A0348. KEGG R03283.
- H(+) + NADH(2-) + crotonoyl-CoA(4-) <-> butanoyl-CoA + NAD(+) in the intracellular. Butanoyl-CoA:(acceptor) 2,3-oxidoreductase (EC 1.3.1.44, 1.3.8.1, 1.3.99.2), encoded by DR_A0250 or DR_1318 or DR_A0196. KEGG R01171.
- CoA + acetoacetyl-CoA(4-) <-> 2 acetyl-CoA(4-) in the intracellular. Acetyl-CoA:acetyl-CoA C-acetyltransferase (EC 2.3.1.16, 2.3.1.9), encoded by DR_1072 or DR_1428 or DR_1960 or DR_A0053. KEGG R00238.
- 2-oxoglutarate + L-2-aminoadipate <-> 2-oxoadipate(2-) + L-glutamate in the intracellular. L-2-aminoadipate:2-oxoglutarate aminotransferase (EC 2.6.1.39), encoded by DR_1588. KEGG R01939.
- 2 H(+) + 2-oxoadipate(2-) + Enzyme N6-(lipoyl)lysine <-> CO(2) + [Dihydrolipoyllysine-residue succinyltransferase] S-glutaryldihydrolipoyllysine in the intracellular. 2-Oxoadipate:lipoamde 2-oxidoreductase(decarboxylating and acceptor-succinylating) (EC 1.2.4.2), encoded by DR_0287. KEGG R01940.
- dihydrolipoylprotein + glutaryl-CoA(5-) <-> CoA + [Dihydrolipoyllysine-residue succinyltransferase] S-glutaryldihydrolipoyllysine in the intracellular. Glutaryl-CoA:dihydrolipoamide S-succinyltransferase (EC 2.3.1.61), encoded by DR_0083. KEGG R02571.
- CO(2) + crotonoyl-CoA(4-) + a reduced electron-transfer flavoprotein <-> Electron-transferring flavoprotein + glutaryl-CoA(5-) in the intracellular. Glutaryl-CoA:(acceptor) 2,3-oxidoreductase (decarboxylating) (EC 1.3.8.6, 1.3.99.7), encoded by DR_0551 or DR_A0337. KEGG R02488.
- 2 H2O + Protein N6,N6,N6-trimethyl-L-lysine <-> N(6),N(6),N(6)-trimethyl-L-lysine + 2 protein polypeptide chain in the intracellular. R04313 (EC 3.4.-.-), encoded by DR_2515. KEGG R04313.
- L-lysinium(1+) <-> (3S)-3,6-diammoniohexanoate in the intracellular. L-Lysine 2,3-aminomutase (EC 5.4.3.2), encoded by DR_A0027. KEGG R00461.

Genes: DR_1487, DR_2477, DR_1068, DR_A0143, DR_0184, DR_1151, MetaCyc_GH46_120_MONOMER, MetaCyc_GH46_1178_MONOMER, MetaCyc_GH46_1517_MONOMER, MetaCyc_GH46_2430_MONOMER, MetaCyc_GH46_2562_MONOMER, DR_1072, DR_1428, DR_1960, DR_A0053, DR_1588, DR_2515, DR_0287, DR_0551, DR_A0337, DR_A0027, DR_A0126, DR_A0348, DR_0083, DR_A0250, DR_1318, DR_A0196

Subsystem: Lysine degradation